Starch and sucrose metabolism in an organism or community that the file does not name
Subsystem of new_model_v2 (LewisLabUCSD/celegans_reconciliation), a genome-scale metabolic model of an organism or community that the file does not name. It holds 15 reactions and 21 genes.

- H+ + UDP-D-glucuronate => CO2 + UDP-D-xylose in the cytosol. UDP-D-glucuronate carboxy-lyase (UDP-D-xylose-forming), encoded by D2096.4.
- UDP-D-xylose => in the cytosol. UDP-4-dehydro-6-deoxy-D-glucose demand, encoded by NA.
- H2O + Cellobiose => 2 D-Glucose in the cytosol. cellobiose glucohydrolase, encoded by C50F7.10 or E02H9.5.
- UDPglucose => H+ + UDP + non-branching glycogen in the cytosol. glycogenin; glycogen synthase, encoded by (M116.2 or F56B6.4 or T25E12.5) and Y46G5A.31.
- non-branching glycogen => Glycogen C6H10O5 in the cytosol. 1,4-alpha-D-Glucan:1,4-alpha-D-glucan 6-alpha-D-(1,4-alpha-D-glucano)-transferase, encoded by T04A8.7.
- 0.5 Phosphate + Glycogen C6H10O5 => 0.5 D-Glucose 1-phosphate + 0.5 Limited dextrin 1 in the cytosol. glycogen phosphorylase, encoded by T22F3.3.
- Limited dextrin 1 => Limited dextrin 2 in the cytosol. dextrin transglycosylase, encoded by R06A4.8.
- 0.2 H2O + Limited dextrin 2 => 0.2 D-Glucose + 0.8 Limited dextrin 3 in the cytosol. Dextrin 6-alpha-D-glucanohydrolase, encoded by R06A4.8.
- Phosphate + Limited dextrin 3 => D-Glucose 1-phosphate in the cytosol. dextrin phosphorylase, encoded by T22F3.3.
- Glycogen C6H10O5 => in the cytosol. glycogen sink, encoded by NA.
- H2O + Maltose => 2 alpha-D-Glucose in the cytosol. maltose glucohydrolase, encoded by D2096.3 or R05F9.12.
- alpha-D-Glucose 6-phosphate + UDPglucose => H+ + UDP + alpha,alpha-Trehalose 6-phosphate in the cytosol. trehalose 6-phosphate synthase, encoded by ZK54.2 or F19H8.1.
- H2O + alpha,alpha-Trehalose 6-phosphate => Phosphate + Trehalose in the cytosol. Trehalose-6-phosphate phosphohydrolase, encoded by H13N06.3.
- H2O + Trehalose => 2 D-Glucose in the cytosol. alpha,alpha-trehalose glucohydrolase, encoded by F57B10.7 or T05A12.2 or W05E10.4 or F15A2.2 or C23H3.7.
- Trehalose => in the cytosol. trehalose sink, encoded by NA.